One subsystem of Model Exported from COBRA Toolbox (hongzhonglu/yeast_GEM_multi_omics_analysis), a genome-scale metabolic model of Saccharomyces cerevisiae S288C: 6 reactions and 2 genes.

- D-arabinono-1,4-lactone + oxygen → dehydro-D-arabinono-1,4-lactone + H+ + hydrogen peroxide in the cytoplasm. D-arabinono-1,4-lactone oxidase, encoded by ALO1 [YML086C]. model.S(601,283) curated (PR #222) | rxnDirection curated (PR #227)
- H2O + 4-nitrophenyl phosphate ⇌ H+ + phosphate + 4-nitrophenol in the cytoplasm. 4-nitrophenyl phosphate phosphohydrolase, encoded by PHO13 [YDL236W]. added after new annotation (PR #142)
- H2O + methyl alpha-D-glucopyranoside ⇌ D-glucose + methanol in the cytoplasm. beta-glucosidase (methyl-alpha-D-glucoside), no gene assigned.
- D-arabinose + H+ + NADPH → NADP(+) + D-arabinitol in the cytoplasm. arabinose reductase (D-arabinose), no gene assigned. added after the Biolog update (PR #149); D-arabinose_C Source
- acetate + H+ + Hydroquinone → H2O + 4-hydroxyphenyl acetate in the cytoplasm. Carboxylic ester hydrolases, no gene assigned. metabolites observed in metabolomics data (PR #156)
- H+ + 3-oxopropanoate → acetaldehyde + CO2 in the cytoplasm. 3-oxopropanoate carboxy-lyase, no gene assigned. metabolites observed in metabolomics data (PR #156)

Subsystem: Alternate carbon metabolism